Fatty acid biosynthesis in Leadbetterella byssophila (strain DSM 17132 / KACC 11308 / 4M15)
Subsystem of Path2Models BMID000000141496, a genome-scale metabolic model of Leadbetterella byssophila (strain DSM 17132 / KACC 11308 / 4M15). It holds 46 reactions and 25 genes.
The model assigns no subsystems; reactions are grouped by the KEGG pathway of their KEGG reaction, so a group may be only a fragment of its pathway. Arrows are two-way because the pipeline did not curate directions.

1. Acyl-[acyl-carrier-protein],hydrogen-donor:oxygen oxidoreductase, EC 1.14.19.2
   Oleoyl-[acyl-carrier protein] + 2 H2O + an oxidized electron acceptor ⇌ Octadecanoyl-[acyl-carrier protein] + AH2 + dioxygen  (intracellular)
   Genes: Lbys_3166
   KEGG R03370

2. R07765, EC 1.3.1.93
   H(+) + NADH(2-) + (2E)-Octadecenoyl-[acp] ⇌ Octadecanoyl-[acyl-carrier protein] + NAD(+)  (intracellular)
   Genes: Lbys_2165
   KEGG R07765

3. Hexadecanoyl-[acyl-carrier protein]:malonyl-CoA C-acyltransferase(decarboxylating, oxoacyl- and enoyl-reducing), EC 1.3.1.9, 2.3.1.86
   H(+) + NADH(2-) + trans-Hexadec-2-enoyl-[acp] ⇌ NAD(+) + palmitoyl-[acyl-carrier protein]  (intracellular)
   Genes: Lbys_2165
   KEGG R04969

4. R07762, EC 2.3.1.179, 2.3.1.199, 2.3.1.41
   CO(2) + 3-Oxostearoyl-[acp] + holo-[acyl-carrier protein] ⇌ carboxyacetyl-[acyl-carrier protein] + palmitoyl-[acyl-carrier protein]  (intracellular)
   Genes: Lbys_1171 or Lbys_2368 or Lbys_1475 or Lbys_1498
   KEGG R07762

5. R08161, EC 1.14.19.2
   2 H2O + an oxidized electron acceptor + Hexadecenoyl-[acyl-carrier protein] ⇌ AH2 + dioxygen + palmitoyl-[acyl-carrier protein]  (intracellular)
   Genes: Lbys_3166
   KEGG R08161

6. Hexadecanoyl-[acyl-carrier protein:malonyl-CoA C-acyltransferase(decarboxylating, oxoacyl- and enoyl-reducing and thioester-hydrolysing), EC 1.3.1.10, 2.3.1.85
   H(+) + trans-Hexadec-2-enoyl-[acp] + NADPH ⇌ NADP(+) + palmitoyl-[acyl-carrier protein]  (intracellular)
   Genes: Lbys_2165
   KEGG R04970

7. R07763, EC 1.1.1.100
   H(+) + 3-Oxostearoyl-[acp] + NADPH ⇌ 3-Hydroxyoctadecanoyl-[acp] + NADP(+)  (intracellular)
   Genes: Lbys_0190 or Lbys_0192 or Lbys_0212 or Lbys_1004 or Lbys_1474 or Lbys_1568 or Lbys_2061
   KEGG R07763

8. R07764, EC 4.2.1.134
   H2O + (2E)-Octadecenoyl-[acp] ⇌ 3-Hydroxyoctadecanoyl-[acp]  (intracellular)
   Genes: Lbys_1489
   KEGG R07764

9. (3R)-3-Hydroxypalmitoyl-[acyl-carrier-protein]:NADP+ oxidoreductase, EC 1.1.1.100, 2.3.1.85, 2.3.1.86
   H(+) + 3-oxopalmitoyl-[acyl-carrier protein] + NADPH ⇌ (3R)-3-Hydroxypalmitoyl-[acyl-carrier protein] + NADP(+)  (intracellular)
   Genes: Lbys_0190 or Lbys_0192 or Lbys_0212 or Lbys_1004 or Lbys_1474 or Lbys_1568 or Lbys_2061
   KEGG R04543

10. (3R)-3-Hydroxypalmitoyl-[acyl-carrier-protein] hydro-lyase, EC 2.3.1.85, 2.3.1.86, 4.2.1.59, 4.2.1.61
   H2O + trans-Hexadec-2-enoyl-[acp] ⇌ (3R)-3-Hydroxypalmitoyl-[acyl-carrier protein]  (intracellular)
   Genes: Lbys_1489 or Lbys_1662
   KEGG R04544

11. (3R)-3-Hydroxytetradecanoyl-[acyl-carrier-protein]:NADP+ oxidoreductase, EC 1.1.1.100, 2.3.1.85, 2.3.1.86
   H(+) + 3-Oxotetradecanoyl-[acp] + NADPH ⇌ (3R)-3-Hydroxytetradecanoyl-[acyl-carrier protein] + NADP(+)  (intracellular)
   Genes: Lbys_0190 or Lbys_0192 or Lbys_0212 or Lbys_1004 or Lbys_1474 or Lbys_1568 or Lbys_2061
   KEGG R04566

12. (3R)-3-Hydroxypalmitoyl-[acyl-carrier-protein] hydro-lyase, EC 2.3.1.85, 2.3.1.86, 4.2.1.59, 4.2.1.61
   H2O + trans-Tetradec-2-enoyl-[acp] ⇌ (3R)-3-Hydroxytetradecanoyl-[acyl-carrier protein]  (intracellular)
   Genes: Lbys_1489 or Lbys_1662
   KEGG R04568

13. (3R)-3-Hydroxydodecanoyl-[acyl-carrier-protein]:NADP+ oxidoreductase, EC 1.1.1.100, 2.3.1.85, 2.3.1.86
   H(+) + 3-Oxododecanoyl-[acp] + NADPH ⇌ (R)-3-Hydroxydodecanoyl-[acp] + NADP(+)  (intracellular)
   Genes: Lbys_0190 or Lbys_0192 or Lbys_0212 or Lbys_1004 or Lbys_1474 or Lbys_1568 or Lbys_2061
   KEGG R04964

14. (3R)-3-Hydroxybutanoyl-[acyl-carrier-protein] hydro-lyase, EC 2.3.1.85, 2.3.1.86, 4.2.1.58, 4.2.1.59, 4.2.1.60, 4.2.1.61
   H2O + trans-Dodec-2-enoyl-[acp] ⇌ (R)-3-Hydroxydodecanoyl-[acp]  (intracellular)
   Genes: Lbys_1489 or Lbys_1662
   KEGG R04965

15. (3R)-3-Hydroxydecanoyl-[acyl-carrier-protein]:NADP+ oxidoreductase, EC 1.1.1.100, 2.3.1.85, 2.3.1.86
   H(+) + 3-Oxodecanoyl-[acp] + NADPH ⇌ (3R)-3-Hydroxydecanoyl-[acyl-carrier protein] + NADP(+)  (intracellular)
   Genes: Lbys_0190 or Lbys_0192 or Lbys_0212 or Lbys_1004 or Lbys_1474 or Lbys_1568 or Lbys_2061
   KEGG R04534

16. (3R)-3-Hydroxybutanoyl-[acyl-carrier-protein] hydro-lyase, EC 2.3.1.85, 2.3.1.86, 4.2.1.58, 4.2.1.59, 4.2.1.60, 4.2.1.61
   H2O + trans-Dec-2-enoyl-[acp] ⇌ (3R)-3-Hydroxydecanoyl-[acyl-carrier protein]  (intracellular)
   Genes: Lbys_1489 or Lbys_1662
   KEGG R04535

17. (3R)-3-Hydroxyoctanoyl-[acyl-carrier-protein]:NADP+ oxidoreductase, EC 1.1.1.100, 2.3.1.85, 2.3.1.86
   H(+) + 3-Oxooctanoyl-[acp] + NADPH ⇌ (3R)-3-Hydroxyoctanoyl-[acyl-carrier protein] + NADP(+)  (intracellular)
   Genes: Lbys_0190 or Lbys_0192 or Lbys_0212 or Lbys_1004 or Lbys_1474 or Lbys_1568 or Lbys_2061
   KEGG R04536

18. (3R)-3-Hydroxybutanoyl-[acyl-carrier-protein] hydro-lyase, EC 2.3.1.85, 2.3.1.86, 4.2.1.58, 4.2.1.59, 4.2.1.61
   H2O + trans-Oct-2-enoyl-[acp] ⇌ (3R)-3-Hydroxyoctanoyl-[acyl-carrier protein]  (intracellular)
   Genes: Lbys_1489 or Lbys_1662
   KEGG R04537

19. (3R)-3-Hydroxyhexanoyl-[acyl-carrier-protein]:NADP+ oxidoreductase, EC 1.1.1.100, 2.3.1.85, 2.3.1.86
   H(+) + 3-Oxohexanoyl-[acp] + NADPH ⇌ (R)-3-Hydroxyhexanoyl-[acp] + NADP(+)  (intracellular)
   Genes: Lbys_0190 or Lbys_0192 or Lbys_0212 or Lbys_1004 or Lbys_1474 or Lbys_1568 or Lbys_2061
   KEGG R04953

20. (3R)-3-Hydroxybutanoyl-[acyl-carrier-protein] hydro-lyase, EC 2.3.1.85, 2.3.1.86, 4.2.1.58, 4.2.1.59
   H2O + trans-Hex-2-enoyl-[acp] ⇌ (R)-3-Hydroxyhexanoyl-[acp]  (intracellular)
   Genes: Lbys_1489 or Lbys_1662
   KEGG R04954

21. (3R)-3-Hydroxybutanoyl-[acyl-carrier protein]:NADP+ oxidoreductase, EC 1.1.1.100, 2.3.1.85, 2.3.1.86
   H(+) + acetoacetyl-[acyl-carrier protein] + NADPH ⇌ NADP(+) + (3R)-3-Hydroxybutanoyl-[acyl-carrier protein]  (intracellular)
   Genes: Lbys_0190 or Lbys_0192 or Lbys_0212 or Lbys_1004 or Lbys_1474 or Lbys_1568 or Lbys_2061
   KEGG R04533

22. (3R)-3-Hydroxybutanoyl-[acyl-carrier-protein] hydro-lyase, EC 4.2.1.58, 4.2.1.59
   H2O + But-2-enoyl-[acyl-carrier protein] ⇌ (3R)-3-Hydroxybutanoyl-[acyl-carrier protein]  (intracellular)
   Genes: Lbys_1489 or Lbys_1662
   KEGG R04428

23. Tetradecanoyl-[acyl-carrier protein]:malonyl-CoA C-acyltransferase(decarboxylating, oxoacyl- and enoyl-reducing and thioester-hydrolysing), EC 1.3.1.10, 2.3.1.85
   H(+) + trans-Tetradec-2-enoyl-[acp] + NADPH ⇌ NADP(+) + myristoyl-[acyl-carrier protein]  (intracellular)
   Genes: Lbys_2165
   KEGG R04967

24. Tetradecanoyl-[acyl-carrier protein]:malonyl-[acyl-carrier-protein] C-acyltransferase (decarboxylating), EC 2.3.1.179, 2.3.1.180, 2.3.1.41, 2.3.1.85, 2.3.1.86
   CO(2) + 3-oxopalmitoyl-[acyl-carrier protein] + holo-[acyl-carrier protein] ⇌ carboxyacetyl-[acyl-carrier protein] + myristoyl-[acyl-carrier protein]  (intracellular)
   Genes: Lbys_1171 or Lbys_2368 or Lbys_1475 or Lbys_1498
   KEGG R04968

25. Acyl-[acyl-carrier-protein]:malonyl-[acyl-carrier-protein] C-acyltransferase (decarboxylating), EC 2.3.1.179, 2.3.1.180, 2.3.1.41, 2.3.1.85, 2.3.1.86
   acetyl-[acyl-carrier protein] + carboxyacetyl-[acyl-carrier protein] ⇌ acetoacetyl-[acyl-carrier protein] + CO(2) + holo-[acyl-carrier protein]  (intracellular)
   Genes: Lbys_1508 or Lbys_1686 or Lbys_2790 or Lbys_1475 or Lbys_1498 or Lbys_1171 or Lbys_2368
   KEGG R04355

26. acetyl-CoA:[acyl-carrier-protein] S-acetyltransferase, EC 2.3.1.179, 2.3.1.180, 2.3.1.38, 2.3.1.41, 2.3.1.85, 2.3.1.86
   CoA + acetyl-[acyl-carrier protein] ⇌ acetyl-CoA(4-) + holo-[acyl-carrier protein]  (intracellular)
   Genes: Lbys_1508 or Lbys_1686 or Lbys_2790
   KEGG R01624

27. dodecanoyl-[acyl-carrier-protein]:malonyl-[acyl-carrier-protein] C-acyltransferase (decarboxylating), EC 2.3.1.179, 2.3.1.180, 2.3.1.41, 2.3.1.85, 2.3.1.86
   CO(2) + 3-Oxotetradecanoyl-[acp] + holo-[acyl-carrier protein] ⇌ carboxyacetyl-[acyl-carrier protein] + a dodecanoyl-[acp]  (intracellular)
   Genes: Lbys_1171 or Lbys_2368 or Lbys_1475 or Lbys_1498
   KEGG R04726

28. Dodecanoyl-[acyl-carrier protein]:malonyl-CoA C-acyltransferase(decarboxylating, oxoacyl- and enoyl-reducing), EC 1.3.1.9, 2.3.1.86
   H(+) + NADH(2-) + trans-Dodec-2-enoyl-[acp] ⇌ a dodecanoyl-[acp] + NAD(+)  (intracellular)
   Genes: Lbys_2165
   KEGG R04724

29. Dodecanoyl-[acyl-carrier protein]: malonyl-CoA C-acyltransferase(decarboxylating, oxoacyl- and enoyl-reducing and thioester-hydrolysing), EC 1.3.1.10, 2.3.1.85
   H(+) + trans-Dodec-2-enoyl-[acp] + NADPH ⇌ NADP(+) + a dodecanoyl-[acp]  (intracellular)
   Genes: Lbys_2165
   KEGG R04725

30. Dodecanoyl-[acyl-carrier-protein] hydrolase, EC 3.1.2.14, 3.1.2.21
   H2O + a dodecanoyl-[acp] ⇌ H(+) + laurate + holo-[acyl-carrier protein]  (intracellular)
   KEGG R04014

31. Decanoyl-[acyl-carrier protein]:malonyl-[acyl-carrier-protein] C-acyltransferase (decarboxylating), EC 2.3.1.179, 2.3.1.180, 2.3.1.41, 2.3.1.85, 2.3.1.86
   CO(2) + 3-Oxododecanoyl-[acp] + holo-[acyl-carrier protein] ⇌ decanoyl-[acyl-carrier protein] + carboxyacetyl-[acyl-carrier protein]  (intracellular)
   Genes: Lbys_1171 or Lbys_2368 or Lbys_1475 or Lbys_1498
   KEGG R04963

32. Decanoyl-[acyl-carrier protein]:malonyl-CoA C-acyltransferase(decarboxylating, oxoacyl- and enoyl-reducing), EC 1.3.1.9, 2.3.1.86
   H(+) + NADH(2-) + trans-Dec-2-enoyl-[acp] ⇌ decanoyl-[acyl-carrier protein] + NAD(+)  (intracellular)
   Genes: Lbys_2165
   KEGG R04961

33. Decanoyl-[acyl-carrier protein]:malonyl-CoA C-acyltransferase(decarboxylating, oxoacyl- and enoyl-reducing and thioester-hydrolysing), EC 1.3.1.10, 2.3.1.85
   H(+) + trans-Dec-2-enoyl-[acp] + NADPH ⇌ decanoyl-[acyl-carrier protein] + NADP(+)  (intracellular)
   Genes: Lbys_2165
   KEGG R04962

34. Octanoyl-[acyl-carrier protein]:malonyl-CoA C-acyltransferase(decarboxylating, oxoacyl- and enoyl-reducing and thioester-hydrolysing), EC 1.3.1.10, 2.3.1.85
   H(+) + trans-Oct-2-enoyl-[acp] + NADPH ⇌ NADP(+) + octanoyl-[acyl-carrier protein]  (intracellular)
   Genes: Lbys_2165
   KEGG R04959

35. Hexanoyl-[acyl-carrier protein]:oxoacyl- and enoyl-reducing and thioester-hydrolysing), EC 1.3.1.10, 2.3.1.85
   H(+) + trans-Hex-2-enoyl-[acp] + NADPH ⇌ Hexanoyl-[acp] + NADP(+)  (intracellular)
   Genes: Lbys_2165
   KEGG R04956

36. hexanoyl-[acyl-carrier protein]:malonyl-[acyl-carrier-protein] C-acyltransferase (decarboxylating), EC 2.3.1.179, 2.3.1.180, 2.3.1.41, 2.3.1.85, 2.3.1.86
   CO(2) + 3-Oxooctanoyl-[acp] + holo-[acyl-carrier protein] ⇌ carboxyacetyl-[acyl-carrier protein] + Hexanoyl-[acp]  (intracellular)
   Genes: Lbys_1171 or Lbys_2368 or Lbys_1475 or Lbys_1498
   KEGG R04957

37. Hexanoyl-[acyl-carrier protein]:malonyl-CoA C-acyltransferase(decarboxylating, oxoacyl- and enoyl-reducing), EC 1.3.1.9, 2.3.1.86
   H(+) + NADH(2-) + trans-Hex-2-enoyl-[acp] ⇌ Hexanoyl-[acp] + NAD(+)  (intracellular)
   Genes: Lbys_2165
   KEGG R04955

38. Tetradecanoyl-[acyl-carrier protein]:malonyl-CoA C-acyltransferase(decarboxylating, oxoacyl- and enoyl-reducing), EC 1.3.1.9, 2.3.1.86
   H(+) + NADH(2-) + trans-Tetradec-2-enoyl-[acp] ⇌ myristoyl-[acyl-carrier protein] + NAD(+)  (intracellular)
   Genes: Lbys_2165
   KEGG R04966

39. Octanoyl-[acyl-carrier protein]:malonyl-CoA C-acyltransferase(decarboxylating, oxoacyl- and enoyl-reducing), EC 1.3.1.9, 2.3.1.86
   H(+) + NADH(2-) + trans-Oct-2-enoyl-[acp] ⇌ NAD(+) + octanoyl-[acyl-carrier protein]  (intracellular)
   Genes: Lbys_2165
   KEGG R04958

40. Butyryl-[acyl-carrier protein]:malonyl-CoA C-acyltransferase(decarboxylating, oxoacyl- and enoyl-reducing), EC 1.3.1.9, 2.3.1.86
   H(+) + NADH(2-) + But-2-enoyl-[acyl-carrier protein] ⇌ Butyryl-[acp] + NAD(+)  (intracellular)
   Genes: Lbys_2165
   KEGG R04429

41. butyryl-[acyl-carrier protein]:malonyl-[acyl-carrier-protein] C-acyltransferase (decarboxylating), EC 2.3.1.179, 2.3.1.180, 2.3.1.41, 2.3.1.85, 2.3.1.86
   CO(2) + 3-Oxohexanoyl-[acp] + holo-[acyl-carrier protein] ⇌ carboxyacetyl-[acyl-carrier protein] + Butyryl-[acp]  (intracellular)
   Genes: Lbys_1171 or Lbys_2368 or Lbys_1475 or Lbys_1498
   KEGG R04952

42. Butyryl-[acyl-carrier protein]:malonyl-CoA C-acyltransferase(decarboxylating, oxoacyl- and enoyl-reducing and thioester-hydrolysing), EC 1.3.1.10
   H(+) + But-2-enoyl-[acyl-carrier protein] + NADPH ⇌ Butyryl-[acp] + NADP(+)  (intracellular)
   Genes: Lbys_2165
   KEGG R04430

43. Octanoyl-[acyl-carrier protein]:malonyl-[acyl-carrier-protein] C-acyltransferase (decarboxylating), EC 2.3.1.179, 2.3.1.180, 2.3.1.41, 2.3.1.85, 2.3.1.86
   CO(2) + 3-Oxodecanoyl-[acp] + holo-[acyl-carrier protein] ⇌ carboxyacetyl-[acyl-carrier protein] + octanoyl-[acyl-carrier protein]  (intracellular)
   Genes: Lbys_1171 or Lbys_2368 or Lbys_1475 or Lbys_1498
   KEGG R04960

44. Malonyl-CoA:[acyl-carrier-protein] S-malonyltransferase, EC 2.3.1.0, 2.3.1.39, 2.3.1.85, 2.3.1.86
   CoA + carboxyacetyl-[acyl-carrier protein] ⇌ malonyl-CoA(5-) + holo-[acyl-carrier protein]  (intracellular)
   Genes: Lbys_2499
   KEGG R01626

45. Acetyl-CoA:carbon-dioxide ligase (ADP-forming), EC 6.4.1.2
   H(+) + malonyl-CoA(5-) + ADP + phosphate ⇌ acetyl-CoA(4-) + ATP + bicarbonate  (intracellular)
   Genes: Lbys_0311 or Lbys_1689 or Lbys_1690 or Lbys_1915 or Lbys_2572
   KEGG R00742

46. Palmitate:CoA ligase (AMP-forming), EC 6.2.1.12, 6.2.1.3
   diphosphate(3-) + AMP + palmitoyl-CoA ⇌ palmitate + CoA + ATP  (intracellular)
   Genes: Lbys_2080
   KEGG R01280

Genes: Lbys_3166, Lbys_2165, Lbys_1489, Lbys_1171, Lbys_2368, Lbys_1475, Lbys_1498, Lbys_0190, Lbys_0192, Lbys_0212, Lbys_1004, Lbys_1474, Lbys_1568, Lbys_2061, Lbys_1508, Lbys_1686, Lbys_2790, Lbys_1662, Lbys_2499, Lbys_2080, Lbys_0311, Lbys_1689, Lbys_1690, Lbys_1915, Lbys_2572